One subsystem of Stanieria-Cyanosphaera (paromita98/RECONSTRUCTION-OF-GENOME-SCALE-METABOLIC-MODEL), a genome-scale metabolic model of Stanieria cyanosphaera: 3 reactions and 3 genes.

reaction | equation | compartment | EC | gene rule | PMID
Chorismate pyruvatemutase | Chorismate -> Prephenate | cytosol | 5.4.99.5 | - | -
L-arogenate:2-oxoglutarate aminotransferase | Oxaloacetate + Pretyrosine <-> L-Aspartate + Prephenate | cytosol | 2.6.1.78 | NC_019748_1_1946043_1944889 or NC_019748_1_3324327_3325463 or NC_019748_1_3976203_3977390 | -
L-arogenate:2-oxoglutarate aminotransferase | 2-Oxoglutarate + Pretyrosine <-> L-Glutamate + Prephenate | cytosol | 2.6.1.79 | NC_019748_1_1946043_1944889 | -

Genes: NC_019748_1_1946043_1944889, NC_019748_1_3324327_3325463, NC_019748_1_3976203_3977390

Subsystem: L-tyrosine biosynthesis III